Ruminococcus gnavus ATCC 29149 (medlocklab/iterative_pfba): genome-scale metabolic model of Mediterraneibacter gnavus ATCC 29149
File R. gnavus.sbml in the GitHub repository medlocklab/iterative_pfba.

The model has 1135 reactions, 1204 metabolites and 612 genes. Metabolites by compartment: cytosol 1134, extracellular 70.
The model file names no subsystems; reactions are grouped by the subsystem or pathway that their identifiers have in BiGG, VMH, KEGG or MetaCyc, so a group may be only a fragment of its pathway.

Subsystems (reactions, genes):
- Reactions with no subsystem: 337, 230
- Transport: 73, 56
- Exchange and demand reactions: 71, 0
- Pyrimidine metabolism: 54, 50
- Purine metabolism: 50, 48
- Porphyrin and chlorophyll metabolism: 22, 13
- Glycolysis / Gluconeogenesis: 20, 31
- Arginine and proline metabolism: 19, 15
- Amino sugar and nucleotide sugar metabolism: 19, 23
- Glycine, serine and threonine metabolism: 18, 23
- Phenylalanine, tyrosine and tryptophan biosynthesis: 18, 24
- Cysteine and methionine metabolism: 17, 22
- Pentose and glucuronate interconversions: 16, 21
- Galactose metabolism: 16, 18
- Histidine metabolism: 14, 14
- Terpenoid backbone biosynthesis: 14, 12
- Alanine, aspartate and glutamate metabolism: 14, 23
- Nicotinate and nicotinamide metabolism: 14, 13
- Propanoate metabolism: 11, 17
- One carbon pool by folate: 11, 9
- Fatty acid biosynthesis: 11, 5
- Pentose phosphate pathway: 11, 17
- Pantothenate and CoA biosynthesis: 10, 9
- Pyruvate metabolism: 10, 16
- Folate biosynthesis: 9, 6
- Starch and sucrose metabolism: 9, 17
- Glycerophospholipid metabolism: 9, 8
- Fructose and mannose metabolism: 8, 10
- Glyoxylate and dicarboxylate metabolism: 8, 11
- Peptidoglycan biosynthesis: 7, 6
- Vitamin B6 metabolism: 7, 5
- Thiamine metabolism: 7, 8
- Valine, leucine and isoleucine biosynthesis: 7, 7
- Lysine biosynthesis: 7, 6
- Naphthalene degradation: 7, 4
- Ubiquinone and other terpenoid-quinone biosynthesis: 7, 6
- Anthocyanin biosynthesis: 6, 2
- Streptomycin biosynthesis: 5, 6
- Glycerolipid metabolism: 5, 10
- Sphingolipid metabolism: 4, 13
- Primary bile acid biosynthesis: 4, 5
- Taurine and hypotaurine metabolism: 4, 5
- beta-Alanine metabolism: 4, 6
- Phenylalanine metabolism: 4, 5
- Atrazine degradation: 4, 3
- Geraniol degradation: 4, 3
- Retinol metabolism: 4, 4
- D-Glutamine and D-glutamate metabolism: 4, 5
- Lysine degradation: 3, 3
- Limonene and pinene degradation: 3, 3
- Citrate cycle (TCA cycle): 3, 4
- Methane metabolism: 3, 6
- Nitrogen metabolism: 3, 5
- Steroid biosynthesis: 3, 2
- Benzoate degradation: 3, 2
- Riboflavin metabolism: 3, 5
- Carbon fixation in photosynthetic organisms: 3, 7
- Inositol phosphate metabolism: 3, 4
- Valine, leucine and isoleucine degradation: 3, 2
- Tyrosine metabolism: 3, 5
- Polycyclic aromatic hydrocarbon degradation: 3, 3
- Drug metabolism - cytochrome P450: 3, 3
- Glutathione metabolism: 3, 6
- Xylene degradation: 3, 3
- Drug metabolism - other enzymes: 3, 5
- Selenocompound metabolism: 2, 3
- Ascorbate and aldarate metabolism: 2, 3
- Ether lipid metabolism: 2, 2
- Cyanoamino acid metabolism: 2, 3
- Aminobenzoate degradation: 2, 3
- superpathway of chorismate metabolism: 2, 3
- Chloroalkane and chloroalkene degradation: 2, 3
- Butanoate metabolism: 2, 5
- Tryptophan metabolism: 2, 2
- adenosylcobalamin biosynthesis II (aerobic): 2, 2
- D-Alanine metabolism: 2, 2
- Glycosphingolipid biosynthesis - ganglio series: 2, 8
- methylglyoxal degradation VI: 1, 2
- thiocyanate degradation II: 1, 3
- S-adenosyl-L-methionine cycle I: 1, 2
- superpathway of purines degradation in plants: 1, 2
- superpathway of (Kdo)2-lipid A biosynthesis: 1, 2
- Ethylbenzene degradation: 1, 2
- (aminomethyl)phosphonate degradation: 1, 2
- Phosphonate and phosphinate metabolism: 1, 2
- 2-deoxy-D-glucose 6-phosphate degradation: 1, 2
- pyruvate fermentation to opines: 1, 2
- L-proline biosynthesis II (from arginine): 1, 3
- poly(ribitol phosphate) wall teichoic acid biosynthesis I (B. subtilis): 1, 2
- fructan biosynthesis: 1, 2
- citrate lyase activation: 1, 2
- Clavulanic acid biosynthesis: 1, 2
- succinoglycan biosynthesis: 1, 2
- DDT degradation: 1, 2
- rubber biosynthesis: 1, 2
- sophoraflavanone G biosynthesis: 1, 2
- galactitol degradation: 1, 2
- Fatty Acid Degradation: 1, 3
- superpathway of phospholipid biosynthesis II (plants): 1, 2
- ATP biosynthesis: 1, 6
- Dioxin degradation: 1, 2
- Caprolactam degradation: 1, 2
- Lipopolysaccharide biosynthesis: 1, 2
- superpathway of methylglyoxal degradation: 1, 2
- dibenzothiophene desulfurization: 1, 2
- lactose degradation II: 1, 7
- ophiobolin F biosynthesis: 1, 2
- phenylmercury acetate degradation: 1, 2
- aerobic respiration I (cytochrome c): 1, 3
- Metabolism of xenobiotics by cytochrome P450: 1, 3
- L-lysine biosynthesis V: 1, 2
- Sesquiterpenoid and triterpenoid biosynthesis: 1, 2
- Carbon fixation pathways in prokaryotes: 1, 3
- sedoheptulose bisphosphate bypass: 1, 3
- L-cysteine degradation III: 1, 2
- Monoterpenoid biosynthesis: 1, 3
- 2'-deoxymugineic acid phytosiderophore biosynthesis: 1, 2
- superpathway of pentose and pentitol degradation: 1, 2
- enterobacterial common antigen biosynthesis: 1, 0
- superpathway of ergosterol biosynthesis I: 1, 0
- L-isoleucine degradation I: 1, 0
- L-leucine degradation I: 1, 0
- Sulfur metabolism: 1, 0

Biomass reaction GramPositiveBiomass auto biomass: 0.00793966 Mn2+ + 0.409331 Glycine + 0.307716 L-Valine + 0.00793966 Co2+ + 0.00793966 Zn2+ + 0.323695 L-Lysine + 0.0153585 TTP + 0.00793966 Cu2+ + 0.00793966 NAD + 0.00793966 CoA + 0.00793966 Sulfate + 0.00793966 TPP + 0.270429 L-Isoleucine + 0.00858713 Dianteisoheptadecanoylphosphatidylglycerol + 0.00793966 Ubiquinone-8 + 0.0544956 L-Tryptophan + 0.113498 L-Methionine + 0.0282247 UTP + 0.00793966 Cl- + 0.0424026 GTP + 0.00793966 Tetrahydrofolate + 0.216753 L-Serine + 0.00180606 glycerol teichoic acid (n=45), linked, glucose substituted + 0.00180606 Stearoyllipoteichoic acid (n=24), linked, glucose substituted + 0.267561 L-Alanine + 0.00793966 Menaquinone 8 + 0.00858713 Dianteisoheptadecanoylphosphatidylethanolamine + 0.0261242 CTP + 0.261005 L-Glutamine + RNA transcription + 0.00793966 Putrescine + 0.00858713 Diisoheptadecanoylphosphatidylethanolamine + 41.2914 ATP + 0.00793966 Calomide + 0.00180606 Anteisoheptadecanoyllipoteichoic acid (n=24), linked, unsubstituted + 0.00793966 FAD + 0.00793966 fe3 + 0.00793966 Heme + 0.00793966 GSH + 0.056954 L-Cysteine + 0.00858713 phosphatidylethanolamine dioctadecanoyl + 0.11104 L-Tyrosine + 0.00180606 glycerol teichoic acid (n=45), linked, D-ala substituted + 0.00793966 Spermidine + 0.00793966 2-Demethylmenaquinone 8 + 41.257 H+ + 0.00180606 Peptidoglycan polymer (n subunits) + 0.0819482 L-Histidine + 0.148326 L-Asparagine + 0.00858713 Phosphatidylglycerol dioctadecanoyl + 0.00180606 Bactoprenyl diphosphate + 0.00180606 Stearoyllipoteichoic acid (n=24), linked, N-acetyl-D-glucosamine + 0.00793966 S-Adenosyl-L-methionine + 0.00180606 Stearoyllipoteichoic acid (n=24), linked, unsubstituted + 0.0115169 dCTP + 0.00858713 Stearoylcardiolipin (B. subtilis) + 0.161028 L-Proline + 0.261005 L-Glutamate + 0.00793966 Riboflavin + 0.176189 L-Phenylalanine + 0.00793966 K+ + 0.00180606 Isoheptadecanoyllipoteichoic acid (n=24), linked, unsubstituted + 0.00793966 10-Formyltetrahydrofolate + 0.00793966 5-Methyltetrahydrofolate + 0.0153585 dATP + 0.00793966 Ca2+ + Protein biosynthesis + 0.00793966 NADP + 0.00180606 tcam + 0.00180606 Anteisoheptadecanoyllipoteichoic acid (n=24), linked, D-alanine substituted + 0.00793966 Pyridoxal phosphate + 0.00180606 Stearoyllipoteichoic acid (n=24), linked, D-alanine substituted + DNA replication + 0.00858713 Anteisoheptadecanoylcardiolipin (B. subtilis) + 0.00180606 Isoheptadecanoyllipoteichoic acid (n=24), linked, N-acetyl-D-glucosamine + 0.34746 L-Leucine + 0.00180606 Isoheptadecanoyllipoteichoic acid (n=24), linked, glucose substituted + 0.00793966 Siroheme + 0.00180606 Isoheptadecanoyllipoteichoic acid (n=24), linked, D-alanine substituted + 0.00180606 glycerol teichoic acid (n=45), linked, unsubstituted + 0.00858713 Isoheptadecanoylcardiolipin (B. subtilis) + 0.148326 L-Aspartate + 0.00180606 Anteisoheptadecanoyllipoteichoic acid (n=24), linked, N-acetyl-D-glucosamine + 0.00858713 Diisoheptadecanoylphosphatidylglycerol + 0.186842 L-Threonine + 0.00793966 Fe2+ + 0.193398 L-Arginine + 0.00793966 ACP + 0.00793966 Mg + 0.00180606 Anteisoheptadecanoyllipoteichoic acid (n=24), linked, glucose substituted + 0.0115169 dGTP => 41.257 ADP + 0.00793966 apo-ACP + 0.00793966 Cobinamide + 0.184897 PPi + Biomass + 41.2491 Phosphate + 45.354 H2O + 0.00793966 Dimethylbenzimidazole + 0.00722423 Peptidoglycan polymer (n-1 subunits)